AGORA2 Escherichia coli 96 0428: Phenylalanine metabolism
Organism: Escherichia coli 96 0428
33 reactions and 36 genes.

reaction | equation | compartment | EC | gene rule | PMID
3HCINNMH: 3-hydroxycinnamate hydroxylase | 3-hydroxycinnamic acid + proton + Nicotinamide adenine dinucleotide - reduced + O2 → 2,3-dihydroxicinnamic acid + Water + Nicotinamide adenine dinucleotide | cytosol | 1.14.13.- | BE38_RS21310 | -
DHCINDO: 2,3-dihydroxycinnamate 1,2-dioxygenase | 2,3-dihydroxicinnamic acid + O2 → proton + 2-hydroxy-6-ketononatrienedioate | cytosol | 1.13.11.16 | BE38_RS21305 | -
HKNTDH: 2-hydroxy-6-ketononotrienedioate hydrolase | Water + 2-hydroxy-6-ketononatrienedioate → Fumarate + proton + 2-Oxopent-4-enoate | cytosol | 3.7.1.14 | BE38_RS21300 | -
OP4ENH: 2-oxopent-4-enoate hydratase | Water + 2-Oxopent-4-enoate → 4-Hydroxy-2-oxopentanoate | cytosol | 4.2.1.80 | BE38_RS21295 or WP_000160723.1 | -
HOPNTAL: 4-hydroxy-2-oxopentanoate aldolase | 4-Hydroxy-2-oxopentanoate → Acetaldehyde + Pyruvate | cytosol | 4.1.3.39 | (WP_001013510.1 or BE38_RS21285) or (WP_001013510.1 or BE38_RS21285) | -
3HPPPNH: 3-(3-hydroxy-phenyl)propionate hydroxylase | 3-(3-hydroxy-phenyl)propionate + proton + Nicotinamide adenine dinucleotide - reduced + O2 → 3-(2,3-Dihydroxyphenyl)propanoate + Water + Nicotinamide adenine dinucleotide | cytosol | 1.14.13.- | BE38_RS21310 | -
HPPPNDO: 2,3-dihydroxypheylpropionate 1,2-dioxygenase | 3-(2,3-Dihydroxyphenyl)propanoate + O2 → proton + 2-Hydroxy-6-oxonona-2,4-diene-1,9-dioate | cytosol | 1.13.11.16 | BE38_RS21305 | -
HKNDDH: 2-hydroxy-6-ketonona-2,4-dienedioic acid hydrolase | Water + 2-Hydroxy-6-oxonona-2,4-diene-1,9-dioate → proton + 2-Oxopent-4-enoate + Succinate | cytosol | 3.7.1.- | BE38_RS21300 | -
DDPA: 3-deoxy-D-arabino-heptulosonate 7-phosphate synthetase | D-Erythrose 4-phosphate + Water + Phosphoenolpyruvate → 2-Dehydro-3-deoxy-D-arabino-heptonate 7-phosphate + hydrogenphosphate | cytosol | 4.1.2.15 | unknown genes and (BE38_RS19525 or BE38_RS13385 or BE38_RS08455) | -
DHQS: 3-dehydroquinate synthase | 2-Dehydro-3-deoxy-D-arabino-heptonate 7-phosphate → 3-Dehydroquinate + hydrogenphosphate | cytosol | 4.2.3.4 | BE38_RS04825 or WP_000439863.1 | -
DHQTi: 3-dehydroquinate dehydratase, irreversible | 3-Dehydroquinate → 3-Dehydroshikimate + Water | cytosol | 4.2.1.10 | BE38_RS13450 | -
SHK3Dr: shikimate dehydrogenase | 3-Dehydroshikimate + proton + Nicotinamide adenine dinucleotide phosphate - reduced ⇌ Nicotinamide adenine dinucleotide phosphate + Shikimate | cytosol | 1.1.1.25 | BE38_RS05240 or BE38_RS13455 or WP_000451254.1 or WP_000383479.1 | -
SHK3OR: shikimate:NAD+ 3-oxidoreductase | Nicotinamide adenine dinucleotide + Shikimate ⇌ 3-Dehydroshikimate + proton + Nicotinamide adenine dinucleotide - reduced | cytosol | - | WP_000383479.1 | -
SHKK: shikimate kinase | ATP + Shikimate → ADP + proton + Shikimate 5-phosphate | cytosol | 2.7.1.71 | 1005410.3.4180_1.peg | -
PSCVT: 3-phosphoshikimate 1-carboxyvinyltransferase | Phosphoenolpyruvate + Shikimate 5-phosphate ⇌ 5-O-(1-Carboxyvinyl)-3-phosphoshikimate + hydrogenphosphate | cytosol | 2.5.1.19 | 1005410.3.1217_6.peg | -
CHORS: chorismate synthase | 5-O-(1-Carboxyvinyl)-3-phosphoshikimate → chorismate + hydrogenphosphate | cytosol | 4.2.3.5 | 1005410.3.3125.peg | -
CHORM: chorismate mutase | chorismate → Prephenate | cytosol | 5.4.99.5 | 1005410.3.3386_10_13.peg or 1005410.3.3387_10_23.peg | -
LAGAT: L-arogenate aminotransferase | L-Arogenate + 2-Oxoglutarate ⇌ L-glutamate + Prephenate | cytosol | - | BE38_RS06195 or WP_001303670.1 | -
PHETA1: Phenylalanine Transaminase | 2-Oxoglutarate + L-phenylalanine ⇌ L-glutamate + keto-phenylpyruvate | cytosol | 2.6.1.1, 2.6.1.42, 2.6.1.5, 2.6.1.57, 2.6.1.58, 2.6.1.9 | 1005410.3.1237_16_21.peg or 1005410.3.1237_16_21.peg or 1005410.3.2701_20.peg or 1005410.3.4991_16.peg | -
LARGNAT: L-arogenate:2-oxoglutarate aminotransferase | L-Arogenate + Oxaloacetate ⇌ L-aspartate + Prephenate | cytosol | 2.6.1.57 | 1005410.3.1237_16_21.peg or 1005410.3.1237_16_21.peg or 1005410.3.2701_20.peg or 1005410.3.4991_16.peg | -
PPNDH: prephenate dehydratase | proton + Prephenate → Carbon dioxide + Water + keto-phenylpyruvate | cytosol | 4.2.1.51 | 1005410.3.3386_10_13.peg | -
QUI3OR: L-quinate:NADP+ 3-oxidoreductase | Nicotinamide adenine dinucleotide phosphate + Quinate ⇌ 3-Dehydroquinate + proton + Nicotinamide adenine dinucleotide phosphate - reduced | cytosol | - | WP_000383479.1 | -
QUI5OR: Quinate:NAD+ 5-oxidoreductase | Nicotinamide adenine dinucleotide + Quinate ⇌ 3-Dehydroquinate + proton + Nicotinamide adenine dinucleotide - reduced | cytosol | - | WP_000383479.1 | -
MELTOX: Melilotate 3-monooxygenase | proton + Melilotate + Nicotinamide adenine dinucleotide - reduced + O2 → 3-(2,3-Dihydroxyphenyl)propanoate + Water + Nicotinamide adenine dinucleotide | cytosol | 1.14.13.4 | BE38_RS21310 | -
PACCOAL: Phenylacetate Coenzyme A Ligase | ATP + Coenzyme A + phenylacetate → AMP + phenylacetyl-CoA(4-) + Diphosphate | cytosol | 6.2.1.30 | - | -
PHACOAO: predicted multicomponent oxygenase/reductase subunit for phenylacetic acid degradation | Water + O2 + phenylacetyl-CoA(4-) → cis-dihydrodiol derivative of phenylacetyl-CoA | cytosol | 1.14.13.149 | - | -
KACOAT2: Beta-ketoadipyl-CoA thiolase | Coenzyme A + cis-dihydrodiol derivative of phenylacetyl-CoA + Water → Acetyl-CoA + 3-hydroxyadipyl-CoA | cytosol | 2.3.1.16 | - | -
PHYCBOXL: L-Phenylalanine Carboxy-Lyase | proton + L-phenylalanine → Carbon dioxide + 2-phenylethanamine | cytosol | 4.1.1.28, 4.1.1.53 | WP_001005582.1 or BE38_RS01575 | -
PPPNDO: Phenylpropanoate Dioxygenase | proton + Nicotinamide adenine dinucleotide - reduced + O2 + Phenylpropanoate → cis-3-(3-carboxyethyl)-3,5-cyclohexadiene-1,2-diol + Nicotinamide adenine dinucleotide | cytosol | 1.14.12.19 | BE38_RS08730 or BE38_RS08725 or (BE38_RS0126315 and BE38_RS08715) | -
DHPPD: 2,3-dihydroxyphenylpropionate dehydrogenase | cis-3-(3-carboxyethyl)-3,5-cyclohexadiene-1,2-diol + Nicotinamide adenine dinucleotide → 3-(2,3-Dihydroxyphenyl)propanoate + proton + Nicotinamide adenine dinucleotide - reduced | cytosol | 1.3.1.87 | BE38_RS08720 | -
PhAL: L-Phenylalanine ammonia-lyase | L-phenylalanine ⇌ trans-Cinnamate + Ammonium | cytosol | - | BE38_RS28105 or WP_001301840.1 | -
CINNDO: Cinnamate dioxygenase | trans-Cinnamate + proton + Nicotinamide adenine dinucleotide - reduced + O2 → cis-3-(3-carboxyethenyl)-3,5-cyclohexadiene-1,2-diol + Nicotinamide adenine dinucleotide | cytosol | 1.14.12.19, 1.14.12.- | BE38_RS08730 or BE38_RS08725 | -
DHCIND: 2,3-dihydroxycinnamate dehydrogenase | cis-3-(3-carboxyethenyl)-3,5-cyclohexadiene-1,2-diol + Nicotinamide adenine dinucleotide → 2,3-dihydroxicinnamic acid + proton + Nicotinamide adenine dinucleotide - reduced | cytosol | 1.3.1.87 | BE38_RS08720 | -